Folate biosynthesis in an organism or community that the file does not name
Subsystem of SRR9206226.asm1 (Gibbons-Lab/2021_microbiome_course_data), a genome-scale metabolic model of an organism or community that the file does not name. It holds 6 reactions and 4 genes.
The model file names no subsystems; reactions are grouped by the subsystem or pathway that their identifiers have in BiGG, VMH, KEGG or MetaCyc, so a group may be only a fragment of its pathway.

reaction | equation | compartment | EC | gene rule | PMID
DACL | 4-aminobenzoate-glutamate + H2O + H+ <-> 4-Aminobenzoate + D-Glutamate | cytosol | - | k141_7_34 | -
Dihydropteroate synthase | 2 Amino 4 hydroxy 6 hydroxymethyl 7 8 dihydropteridine + 4-Aminobenzoate -> Dihydropteroate + H2O | cytosol | - | k141_18_35 | -
Dihydrofolate:NAD+ oxidoreductase | Folate + H+ + Nicotinamide adenine dinucleotide - reduced -> 7,8-Dihydrofolate + Nicotinamide adenine dinucleotide | cytosol | 1.5.1.3 | k141_14_242 or k141_14_243 | -
Dihydroneopterin aldolase | Dihydroneopterin -> 2 Amino 4 hydroxy 6 hydroxymethyl 7 8 dihydropteridine + Glycolaldehyde | cytosol | - | - | -
5,6,7,8-Tetrahydrofolate:NAD+ oxidoreductase | Folate + 2 H+ + 2 Nicotinamide adenine dinucleotide - reduced -> 2 Nicotinamide adenine dinucleotide + 5,6,7,8-Tetrahydrofolate | cytosol | 1.5.1.3 | k141_14_242 or k141_14_243 | -
5,6,7,8-Tetrahydrofolate:NADP+ oxidoreductase | Folate + 2 H+ + 2 Nicotinamide adenine dinucleotide phosphate - reduced -> 2 Nicotinamide adenine dinucleotide phosphate + 5,6,7,8-Tetrahydrofolate | cytosol | 1.5.1.3 | k141_14_242 or k141_14_243 | -

Genes: k141_7_34, k141_14_242, k141_14_243, k141_18_35